Pathway: Lipoic acid metabolism - Acinetobacter baumannii AB031
KEGG pathway abaa00785
Organism: Acinetobacter baumannii AB031 (Prokaryotes > Bacteria > other Gammaproteobacteria > Acinetobacter)
The steps and any description are KEGG's general ones. This genome's genes are matched to them by orthology.
Class: Metabolism > Metabolism of cofactors and vitamins

Pyruvate oxidation, pyruvate => acetyl-CoA (module M00307, complete in this genome)
Step 1: Pyruvate + Thiamin diphosphate => 2-(alpha-Hydroxyethyl)thiamine diphosphate. Pyruvate + Thiamin diphosphate <=> 2-(alpha-Hydroxyethyl)thiamine diphosphate + CO2 (R00014, EC 1.2.4.1). Catalysed by pyruvate dehydrogenase E1 component: aceE (IX88_01420).
Step 2: 2-(alpha-Hydroxyethyl)thiamine diphosphate + Enzyme N6-(lipoyl)lysine <=> [Dihydrolipoyllysine-residue acetyltransferase] S-acetyldihydrolipoyllysine + Thiamin diphosphate (R03270, EC 1.2.4.1). Catalysed by pyruvate dehydrogenase E1 component: aceE.
Step 3: [Dihydrolipoyllysine-residue acetyltransferase] S-acetyldihydrolipoyllysine => Acetyl-CoA + Enzyme N6-(dihydrolipoyl)lysine. Acetyl-CoA + Enzyme N6-(dihydrolipoyl)lysine <=> CoA + [Dihydrolipoyllysine-residue acetyltransferase] S-acetyldihydrolipoyllysine (R02569, EC 2.3.1.12). Catalysed by pyruvate dehydrogenase E2 component (dihydrolipoyllysine-residue acetyltransferase): IX88_01415, IX88_10465.
- Alternative to steps 1-3: Pyruvate => Acetyl-CoA. Pyruvate + CoA + NAD+ <=> Acetyl-CoA + CO2 + NADH + H+ (R00209, EC 1.2.1.104). Catalysed by pyruvate dehydrogenase E1 component: aceE; dihydrolipoyl dehydrogenase: IX88_10470, IX88_16685, IX88_17845; pyruvate dehydrogenase E2 component (dihydrolipoyllysine-residue acetyltransferase): IX88_01415, IX88_10465.
Step 4: Enzyme N6-(dihydrolipoyl)lysine <=> Enzyme N6-(lipoyl)lysine. Enzyme N6-(dihydrolipoyl)lysine + NAD+ <=> Enzyme N6-(lipoyl)lysine + NADH + H+ (R07618, EC 1.8.1.4). Catalysed by dihydrolipoyl dehydrogenase: IX88_10470, IX88_16685, IX88_17845.

Lipoic acid biosynthesis, plants and bacteria, octanoyl-ACP => dihydrolipoyl-E2/H (module M00881, complete in this genome)
Step 1: Octanoyl-[acp] => [Lipoyl-carrier protein E2]-N6-octanoyl-L-lysine. Octanoyl-[acp] + Lipoyl-carrier protein E2 <=> [Lipoyl-carrier protein E2]-N6-octanoyl-L-lysine + Acyl-carrier protein (R12427, EC 2.3.1.181). Catalysed by lipoyl(octanoyl) transferase: IX88_16760.
Step 2: [Lipoyl-carrier protein E2]-N6-octanoyl-L-lysine => Enzyme N6-(dihydrolipoyl)lysine. [Lipoyl-carrier protein E2]-N6-octanoyl-L-lysine + [Fe-S] cluster scaffold protein carrying a [4Fe-4S]2+ cluster + 2 S-Adenosyl-L-methionine + 2 Reduced [2Fe-2S] ferredoxin + 8 H+ <=> Enzyme N6-(dihydrolipoyl)lysine + [Fe-S] cluster scaffold protein + 2 Hydrogen sulfide + 4 Fe2+ + 2 L-Methionine + 2 5'-Deoxyadenosine + 2 Oxidized [2Fe-2S] ferredoxin (R12423, EC 2.8.1.8). Catalysed by lipoyl synthase: IX88_10450, IX88_14645.
Step 3: From the substrate of step 1: Octanoyl-[acp] => [Glycine cleavage system H]-N6-octanoyl-L-lysine. Octanoyl-[acp] + Glycine cleavage system H <=> [Glycine cleavage system H]-N6-octanoyl-L-lysine + Acyl-carrier protein (R12428, EC 2.3.1.181). Catalysed by lipoyl(octanoyl) transferase: IX88_16760.
Step 4: [Glycine cleavage system H]-N6-octanoyl-L-lysine => Dihydrolipoylprotein. [Glycine cleavage system H]-N6-octanoyl-L-lysine + [Fe-S] cluster scaffold protein carrying a [4Fe-4S]2+ cluster + 2 S-Adenosyl-L-methionine + 2 Reduced [2Fe-2S] ferredoxin + 8 H+ <=> Dihydrolipoylprotein + [Fe-S] cluster scaffold protein + 2 Hydrogen sulfide + 4 Fe2+ + 2 L-Methionine + 2 5'-Deoxyadenosine + 2 Oxidized [2Fe-2S] ferredoxin (R12424, EC 2.8.1.8). Catalysed by lipoyl synthase: IX88_10450, IX88_14645.

Further reactions
- Dihydrolipoylprotein <=> Lipoylprotein. Dihydrolipoylprotein + NAD+ <=> Lipoylprotein + NADH + H+ (R03815, EC 1.8.1.4). Catalysed by dihydrolipoyl dehydrogenase: IX88_10470, IX88_16685, IX88_17845.
- 2-Oxoglutarate + Thiamin diphosphate => 3-Carboxy-1-hydroxypropyl-ThPP. 2-Oxoglutarate + Thiamin diphosphate <=> 3-Carboxy-1-hydroxypropyl-ThPP + CO2 (R00621, EC 1.2.4.2). Catalysed by 2-oxoglutarate dehydrogenase E1 component: IX88_16695.
- 3-Carboxy-1-hydroxypropyl-ThPP + Enzyme N6-(lipoyl)lysine <=> [Dihydrolipoyllysine-residue succinyltransferase] S-succinyldihydrolipoyllysine + Thiamin diphosphate (R03316, EC 1.2.4.2). Catalysed by 2-oxoglutarate dehydrogenase E1 component: IX88_16695.
- [Dihydrolipoyllysine-residue succinyltransferase] S-glutaryldihydrolipoyllysine => Enzyme N6-(dihydrolipoyl)lysine + Glutaryl-CoA. Glutaryl-CoA + Enzyme N6-(dihydrolipoyl)lysine <=> CoA + [Dihydrolipoyllysine-residue succinyltransferase] S-glutaryldihydrolipoyllysine (R02571, EC 2.3.1.61). Catalysed by 2-oxoglutarate dehydrogenase E2 component (dihydrolipoamide succinyltransferase): IX88_16690.
- [Dihydrolipoyllysine-residue succinyltransferase] S-succinyldihydrolipoyllysine => Succinyl-CoA + Enzyme N6-(dihydrolipoyl)lysine. Succinyl-CoA + Enzyme N6-(dihydrolipoyl)lysine <=> CoA + [Dihydrolipoyllysine-residue succinyltransferase] S-succinyldihydrolipoyllysine (R02570, EC 2.3.1.61). Catalysed by 2-oxoglutarate dehydrogenase E2 component (dihydrolipoamide succinyltransferase): IX88_16690.

Other genes on the map
- IX88_09675: glycine cleavage system protein H [K02437]

Modules complete in this genome
- Pyruvate oxidation, pyruvate => acetyl-CoA (M00307)
- Lipoic acid biosynthesis, plants and bacteria, octanoyl-ACP => dihydrolipoyl-E2/H (M00881)
